De Novo Triacylglycerol Biosynthesis TG(i-24:0/8:0/i-14:0) (SMP0042818, PW043722)

Organism: Homo sapiens
Category: Metabolic

Summary:
A triglyceride (TG, triacylglycerol, TAG, or triacylglyceride) is an ester derived from glycerol and three fatty acids. Triglycerides are the main constituents of body fat in humans and other animals, as well as vegetable fat. They are also present in the blood to enable the bidirectional transference of adipose fat and blood glucose from the liver, and are a major component of human skin oils. (Wikipedia) De novo biosynthesis of triglycerides is also known as the phosphatidic acid pathway, and it is mainly associated with the liver and adipose tissue. All membrane-localized enzymes are coloured dark green in the image. First, dihydroxyacetone phosphate (or glycerone phosphate) from glycolysis is used by the cytosolic enzyme glycerol-3-phosphate dehydrogenase [NAD(+)] to synthesize sn-glycerol 3-phosphate. Second, the mitochondrial outer membrane enzyme glycerol-3-phosphate acyltransferase esterifies an acyl-group to the sn-1 position of sn-glycerol 3-phosphate to form 1-acyl-sn-glycerol 3-phosphate (lysophosphatidic acid or LPA). The next three steps are localized to the endoplasmic reticulum membrane. The enzyme 1-acyl-sn-glycerol-3-phosphate acyltransferase converts LPA into phosphatidic acid (1,2-diacyl-sn-glycerol 3-phosphate) by esterifying an acyl-group to the sn-2 position of the glycerol backbone. Next, magnesium-dependent phosphatidate phosphatase catalyzes the conversion of phosphatidic acid into diacylglycerol. Last, the enzyme diacylglycerol O-acyltransferase synthesizes triacylglycerol from diacylglycerol and a fatty acyl-CoA.

Steps:
1. NADH + Dihydroxyacetone phosphate + Hydrogen Ion => NAD + Glycerol 3-phosphate; catalysed by Glycerol-3-phosphate dehydrogenase [NAD(+)], cytoplasmic (GPD1)
2. Isotetracosanoyl-CoA + Glycerol 3-phosphate => Coenzyme A + LPA(i-24:0/0:0); catalysed by Glycerol-3-phosphate acyltransferase 1, mitochondrial (GPAM)
3. LPA(i-24:0/0:0) + Octanoyl-CoA => Coenzyme A + PA(i-24:0/8:0); catalysed by 1-acyl-sn-glycerol-3-phosphate acyltransferase alpha (AGPAT1)
4. Water + PA(i-24:0/8:0) => DG(i-24:0/8:0/0:0) + Phosphate; catalysed by Phosphatidate phosphatase LPIN1 (LPIN1)
5. DG(i-24:0/8:0/0:0) + Isotetradecanoyl-CoA => Coenzyme A + TG(i-24:0/8:0/i-14:0); catalysed by Diacylglycerol O-acyltransferase 1 (DGAT1)

Linked pathways:
Glycolysis via Dihydroxyacetone phosphate

Proteins:
Glycerol-3-phosphate acyltransferase 1, mitochondrial (GPAM, Q9HCL2); Glycerol-3-phosphate dehydrogenase [NAD(+)], cytoplasmic (GPD1, P21695); 1-acyl-sn-glycerol-3-phosphate acyltransferase alpha (AGPAT1, Q99943); Diacylglycerol O-acyltransferase 1 (DGAT1, O75907); Phosphatidate phosphatase LPIN1 (LPIN1, Q14693)

Metabolites:
Coenzyme A; DG(i-24:0/8:0/0:0); Dihydroxyacetone phosphate; Glycerol 3-phosphate; Hydrogen Ion; Isotetracosanoyl-CoA; Isotetradecanoyl-CoA; LPA(i-24:0/0:0); NAD; NADH; Octanoyl-CoA; PA(i-24:0/8:0); Phosphate; TG(i-24:0/8:0/i-14:0); Water

References:
PMID 18238778, PMID 21873652, PMID 16214399, PMID 8944226, PMID 24549054, PMID 7772607, PMID 14702039, PMID 17974005